Gut microbiome atlas model msp_0017: Benzoate degradation
Organism: Roseburia intestinalis (metagenomic species pangenome msp_0017)
5 reactions.
The model file names no subsystems; reactions are grouped by the subsystem or pathway that their identifiers have in BiGG, VMH, KEGG or MetaCyc, so a group may be only a fragment of its pathway.

1. (S)-3-Hydroxybutanoyl-CoA:NADP+ oxidoreductase, EC 1.1.1.157
   NADPH + H+ + Acetoacetyl-CoA -> NADP + (S)-3-Hydroxybutyryl-CoA  (cytosol)

2. 2-hydroxymuconic semi-aldehyde, EC 3.7.1.9
   H2O + 2-Hydroxymuconic semialdehyde -> Formate + H+ + Oxopent-4-enoate  (cytosol)

3. 4-Carboxymuconolactone carboxy-lyase, EC 4.1.1.44
   H+ + 4-Carboxymuconolactone <-> CO2 + 3-oxoadipate-enol-lactone  (cytosol)

4. 4-Carboxymethylbut-3-en-4-olide enol-lactonohydrolase, EC 3.1.1.24
   H2O + 3-oxoadipate-enol-lactone -> H+ + 3-Oxoadipate  (cytosol)

5. 2-Hydroxy-4-oxobutane-1,2,4-tricarboxylate 2,3-hydro-lyase, EC 4.2.1.83
   4-Carboxy-4-hydroxy-2-oxoadipate <-> H2O + 4-Oxalomesaconate  (cytosol)